# Microbial metabolism in diverse environments - Shewanella baltica OS195 (part 1 of 2)
KEGG pathway sbn01120
Organism: Shewanella baltica OS195 (Prokaryotes > Bacteria > other Gammaproteobacteria > Shewanella)
Genes are placed on KEGG's reference pathway by orthology. The organism may not use every step.
Class: Pathway map

[Pentose phosphate pathway (Pentose phosphate cycle) (module M00004, complete in this genome)]
(1) beta-D-Glucose 6-phosphate <=> D-Glucono-1,5-lactone 6-phosphate. beta-D-Glucose 6-phosphate + NADP+ <=> D-Glucono-1,5-lactone 6-phosphate + NADPH + H+ (R02736, EC 1.1.1.363, 1.1.1.49). Catalysed by glucose-6-phosphate 1-dehydrogenase: Sbal195_2175. Alternatively: beta-D-Glucose 6-phosphate + NAD+ <=> D-Glucono-1,5-lactone 6-phosphate + NADH + H+ (R10907, EC 1.1.1.363). Catalysed by glucose-6-phosphate 1-dehydrogenase: Sbal195_2175.
(2) D-Glucono-1,5-lactone 6-phosphate <=> 6-Phospho-D-gluconate. D-Glucono-1,5-lactone 6-phosphate + H2O <=> 6-Phospho-D-gluconate (R02035, EC 3.1.1.31). Catalysed by 6-phosphogluconolactonase: Sbal195_2176.
(3) 6-Phospho-D-gluconate <=> D-Ribulose 5-phosphate. 6-Phospho-D-gluconate + NADP+ <=> D-Ribulose 5-phosphate + CO2 + NADPH + H+ (R01528, EC 1.1.1.44). Catalysed by 6-phosphogluconate dehydrogenase: Sbal195_2969. Alternatively: 6-Phospho-D-gluconate + NAD+ <=> D-Ribulose 5-phosphate + CO2 + NADH + H+ (R10221, EC 1.1.1.343). Catalysed by 6-phosphogluconate dehydrogenase: Sbal195_2969.
(4) D-Ribulose 5-phosphate <=> D-Xylulose 5-phosphate (R01529, EC 5.1.3.1). Catalysed by ribulose-phosphate 3-epimerase: Sbal195_4195.
(5) From the product of step 3: D-Ribulose 5-phosphate <=> D-Ribose 5-phosphate. D-Ribose 5-phosphate <=> D-Ribulose 5-phosphate (R01056, EC 5.3.1.6). Catalysed by ribose 5-phosphate isomerase A: Sbal195_3514.
(6) D-Ribose 5-phosphate + D-Xylulose 5-phosphate <=> Sedoheptulose 7-phosphate + D-Glyceraldehyde 3-phosphate. Sedoheptulose 7-phosphate + D-Glyceraldehyde 3-phosphate <=> D-Ribose 5-phosphate + D-Xylulose 5-phosphate (R01641, EC 2.2.1.1). Catalysed by transketolase: Sbal195_3659.
(7) Sedoheptulose 7-phosphate + D-Glyceraldehyde 3-phosphate <=> D-Erythrose 4-phosphate + D-Fructose 6-phosphate (R08575, EC 2.2.1.2). Catalysed by transaldolase: Sbal195_1145.
(8) D-Erythrose 4-phosphate + D-Xylulose 5-phosphate <=> D-Fructose 6-phosphate + D-Glyceraldehyde 3-phosphate. D-Fructose 6-phosphate + D-Glyceraldehyde 3-phosphate <=> D-Erythrose 4-phosphate + D-Xylulose 5-phosphate (R01067, EC 2.2.1.1). Catalysed by transketolase: Sbal195_3659.
(9) D-Fructose 6-phosphate <=> alpha-D-Glucose 6-phosphate. alpha-D-Glucose 6-phosphate <=> D-Fructose 6-phosphate (R13199, EC 5.3.1.9). Catalysed by glucose-6-phosphate isomerase: Sbal195_1144.
(10) alpha-D-Glucose 6-phosphate <=> beta-D-Glucose 6-phosphate (R02739, EC 5.1.3.15, 5.3.1.9). Catalysed by glucose-6-phosphate 1-epimerase: Sbal195_1765; glucose-6-phosphate isomerase: Sbal195_1144.

[Methylcitrate cycle (module M00982, complete in this genome)]
(1) Oxaloacetate + Propanoyl-CoA <=> 2-Methylcitrate. 2-Methylcitrate + CoA <=> Propanoyl-CoA + Oxaloacetate + H2O (R00931, EC 2.3.3.5). Catalysed by 2-methylcitrate synthase: Sbal195_4141.
(2) 2-Methylcitrate <=> 2-Methyl-trans-aconitate. 2-Methylcitrate <=> 2-Methyl-trans-aconitate + H2O (R11263, EC 4.2.1.117). Catalysed by 2-methylcitrate dehydratase (2-methyl-trans-aconitate forming): Sbal195_4142.
(3) 2-Methyl-trans-aconitate <=> (Z)-But-2-ene-1,2,3-tricarboxylate (R11264, EC 5.3.3.-). Catalysed by 2-methylaconitate isomerase: Sbal195_4143.
(4) (Z)-But-2-ene-1,2,3-tricarboxylate <=> (2S,3R)-3-Hydroxybutane-1,2,3-tricarboxylate. (2S,3R)-3-Hydroxybutane-1,2,3-tricarboxylate <=> (Z)-But-2-ene-1,2,3-tricarboxylate + H2O (R04425, EC 4.2.1.99). Catalysed by aconitate hydratase 2 / 2-methylisocitrate dehydratase: Sbal195_4046.
(5) (2S,3R)-3-Hydroxybutane-1,2,3-tricarboxylate <=> Succinate. (2S,3R)-3-Hydroxybutane-1,2,3-tricarboxylate <=> Pyruvate + Succinate (R00409, EC 4.1.3.30). Catalysed by isocitrate/methylisocitrate lyase: Sbal195_1344; methylisocitrate lyase: Sbal195_4140.
(6) Succinate <=> Fumarate. Quinone + Succinate <=> Hydroquinone + Fumarate (R02164, EC 1.3.5.1). Catalysed by succinate dehydrogenase flavoprotein subunit: Sbal195_0642, Sbal195_4076; succinate dehydrogenase flavoprotein subunit: Sbal195_2630; succinate dehydrogenase iron-sulfur subunit: Sbal195_2629; succinate dehydrogenase cytochrome b subunit: Sbal195_2632; succinate dehydrogenase membrane anchor subunit: Sbal195_2631; succinate dehydrogenase iron-sulfur subunit: Sbal195_0641, Sbal195_4075; succinate dehydrogenase subunit C: Sbal195_0643, Sbal195_4077, Sbal195_4078.
(7) Fumarate <=> (S)-Malate. (S)-Malate <=> Fumarate + H2O (R01082, EC 4.2.1.2). Catalysed by fumarate hydratase, class I: Sbal195_1951; fumarate hydratase, class II: Sbal195_0537.
(8) (S)-Malate <=> Oxaloacetate. (S)-Malate + NAD+ <=> Oxaloacetate + NADH + H+ (R00342, EC 1.1.1.37). Catalysed by malate dehydrogenase: Sbal195_3809.

[Entner-Doudoroff pathway, glucose-6P => glyceraldehyde-3P + pyruvate (module M00008, complete in this genome)]
(1) beta-D-Glucose 6-phosphate <=> D-Glucono-1,5-lactone 6-phosphate. Reaction R02736 (Sbal195_2175), as in step 1 of module M00004.
(2) D-Glucono-1,5-lactone 6-phosphate <=> 6-Phospho-D-gluconate. Reaction R02035 (Sbal195_2176), as in step 2 of module M00004.
(3) 6-Phospho-D-gluconate <=> 2-Dehydro-3-deoxy-6-phospho-D-gluconate. 6-Phospho-D-gluconate <=> 2-Dehydro-3-deoxy-6-phospho-D-gluconate + H2O (R02036, EC 4.2.1.12). Catalysed by phosphogluconate dehydratase: Sbal195_2177.
(4) 2-Dehydro-3-deoxy-6-phospho-D-gluconate <=> D-Glyceraldehyde 3-phosphate + Pyruvate (R05605, EC 4.1.2.14). Catalysed by 2-dehydro-3-deoxyphosphogluconate aldolase / (4S)-4-hydroxy-2-oxoglutarate aldolase: Sbal195_2178.

[Assimilatory sulfate reduction, sulfate => H2S (module M00176, complete in this genome)]
(1) Sulfate <=> Adenylyl sulfate. ATP + Sulfate <=> Diphosphate + Adenylyl sulfate (R00529, EC 2.7.7.4). Catalysed by sulfate adenylyltransferase subunit 1: Sbal195_0963; sulfate adenylyltransferase subunit 2: Sbal195_0962.
(2) Adenylyl sulfate <=> 3'-Phosphoadenylyl sulfate. ATP + Adenylyl sulfate <=> ADP + 3'-Phosphoadenylyl sulfate (R00509, EC 2.7.1.25). Catalysed by adenylylsulfate kinase: Sbal195_0965.
(3) 3'-Phosphoadenylyl sulfate <=> Sulfite. Thioredoxin + 3'-Phosphoadenylyl sulfate <=> Thioredoxin disulfide + Sulfite + Adenosine 3',5'-bisphosphate (R02021, EC 1.8.4.8). Catalysed by phosphoadenosine phosphosulfate reductase: Sbal195_0955.
(4) Sulfite <=> Hydrogen sulfide. Hydrogen sulfide + 3 NADP+ + 3 H2O <=> Sulfite + 3 NADPH + 3 H+ (R00858, EC 1.8.1.2). Catalysed by sulfite reductase (NADPH) flavoprotein alpha-component: Sbal195_0953; sulfite reductase (NADPH) hemoprotein beta-component: Sbal195_0954.

[Phosphate acetyltransferase-acetate kinase pathway, acetyl-CoA => acetate (module M00579, complete in this genome)]
(1) Acetyl-CoA <=> Acetyl phosphate. Acetyl-CoA + Orthophosphate <=> CoA + Acetyl phosphate (R00230, EC 2.3.1.8). Catalysed by phosphate acetyltransferase: Sbal195_2773.
(2) Acetyl phosphate <=> Acetate. ATP + Acetate <=> ADP + Acetyl phosphate (R00315, EC 2.7.2.1). Catalysed by acetate kinase: Sbal195_2772.

[Reductive pentose phosphate cycle (Calvin cycle) (module M00165, partly present)]
(1) CO2 + D-Ribulose 1,5-bisphosphate <=> 3-Phospho-D-glycerate. Reaction R00024. No gene is listed for this step.
(2) 3-Phospho-D-glycerate <=> 3-Phospho-D-glyceroyl phosphate. ATP + 3-Phospho-D-glycerate <=> ADP + 3-Phospho-D-glyceroyl phosphate (R01512, EC 2.7.2.3). Catalysed by phosphoglycerate kinase: Sbal195_3657.
(3) 3-Phospho-D-glyceroyl phosphate <=> D-Glyceraldehyde 3-phosphate. D-Glyceraldehyde 3-phosphate + Orthophosphate + NAD+ <=> 3-Phospho-D-glyceroyl phosphate + NADH + H+ (R01061, EC 1.2.1.12). Catalysed by glyceraldehyde 3-phosphate dehydrogenase (phosphorylating): Sbal195_2203, Sbal195_2205.
(4) D-Glyceraldehyde 3-phosphate <=> Glycerone phosphate (R01015, EC 5.3.1.1). Catalysed by triosephosphate isomerase (TIM): Sbal195_3421.
(5) D-Glyceraldehyde 3-phosphate + Glycerone phosphate <=> D-Fructose 1,6-bisphosphate. D-Fructose 1,6-bisphosphate <=> Glycerone phosphate + D-Glyceraldehyde 3-phosphate (R01068, EC 4.1.2.13). Catalysed by fructose-bisphosphate aldolase, class II: Sbal195_3656.
(6) D-Fructose 1,6-bisphosphate <=> D-Fructose 6-phosphate. D-Fructose 1,6-bisphosphate + H2O <=> D-Fructose 6-phosphate + Orthophosphate (R00762, EC 3.1.3.11). Catalysed by fructose-1,6-bisphosphatase I: Sbal195_3844.
(7) D-Fructose 6-phosphate + D-Glyceraldehyde 3-phosphate <=> D-Erythrose 4-phosphate + D-Xylulose 5-phosphate. Reaction R01067 (Sbal195_3659), as in step 8 of module M00004.
(8) D-Erythrose 4-phosphate + Glycerone phosphate <=> Sedoheptulose 1,7-bisphosphate. Sedoheptulose 1,7-bisphosphate <=> Glycerone phosphate + D-Erythrose 4-phosphate (R01829, EC 4.1.2.13). Catalysed by fructose-bisphosphate aldolase, class II: Sbal195_3656.
(9) From the product of step 7: D-Erythrose 4-phosphate + D-Fructose 6-phosphate <=> Sedoheptulose 7-phosphate + D-Glyceraldehyde 3-phosphate. Reaction R08575 (Sbal195_1145), as in step 7 of module M00004.
(10) From the product of step 8: Sedoheptulose 1,7-bisphosphate <=> Sedoheptulose 7-phosphate. Reaction R01845. No gene is listed for this step.
(11) Sedoheptulose 7-phosphate + D-Glyceraldehyde 3-phosphate <=> D-Ribose 5-phosphate + D-Xylulose 5-phosphate. Reaction R01641 (Sbal195_3659), as in step 6 of module M00004.
(12) D-Ribose 5-phosphate <=> D-Ribulose 5-phosphate. Reaction R01056 (Sbal195_3514), as in step 5 of module M00004.
(13) From the product of step 11: D-Xylulose 5-phosphate <=> D-Ribulose 5-phosphate. Reaction R01529 (Sbal195_4195), as in step 4 of module M00004.
(14) D-Ribulose 5-phosphate <=> D-Ribulose 1,5-bisphosphate. ATP + D-Ribulose 5-phosphate <=> ADP + D-Ribulose 1,5-bisphosphate (R01523, EC 2.7.1.19). Catalysed by phosphoribulokinase: Sbal195_0888.

[Reductive citrate cycle (Arnon-Buchanan cycle) (module M00173, partly present)]
(1) Acetyl-CoA <=> Pyruvate. Reaction R01196 or R10866. No gene is listed for this step.
(2) Pyruvate <=> Phosphoenolpyruvate. ATP + Pyruvate + H2O <=> AMP + Phosphoenolpyruvate + Orthophosphate (R00199, EC 2.7.9.2). Catalysed by pyruvate, water dikinase: Sbal195_2601.
(3) Phosphoenolpyruvate <=> Oxaloacetate. Orthophosphate + Oxaloacetate <=> H2O + Phosphoenolpyruvate + CO2 (R00345, EC 4.1.1.31). Catalysed by phosphoenolpyruvate carboxylase: Sbal195_4214.
(4) Oxaloacetate <=> (S)-Malate. Reaction R00342 (Sbal195_3809), as in step 8 of module M00982.
(5) (S)-Malate <=> Fumarate. Reaction R01082 (Sbal195_1951, Sbal195_0537), as in step 7 of module M00982.
(6) Fumarate <=> Succinate. Reaction R02164 (Sbal195_0642, Sbal195_4076, Sbal195_2630, Sbal195_2629, Sbal195_2632, Sbal195_2631, Sbal195_0641, Sbal195_4075, Sbal195_0643, Sbal195_4077, Sbal195_4078), as in step 6 of module M00982.
(7) Succinate <=> Succinyl-CoA. ATP + Succinate + CoA <=> ADP + Orthophosphate + Succinyl-CoA (R00405, EC 6.2.1.5). Catalysed by succinyl-CoA synthetase alpha subunit: Sbal195_2625; succinyl-CoA synthetase beta subunit: Sbal195_2626.
(8) Succinyl-CoA <=> 2-Oxoglutarate. Reaction R01197. No gene is listed for this step.
(9) 2-Oxoglutarate <=> Isocitrate. Isocitrate + NADP+ <=> 2-Oxoglutarate + CO2 + NADPH + H+ (R00267, EC 1.1.1.42). Catalysed by isocitrate dehydrogenase: Sbal195_2588.
(10) Isocitrate <=> cis-Aconitate. Isocitrate <=> cis-Aconitate + H2O (R01900, EC 4.2.1.3). Catalysed by aconitate hydratase 2 / 2-methylisocitrate dehydratase: Sbal195_4046.
(11) cis-Aconitate <=> Citrate. Citrate <=> cis-Aconitate + H2O (R01325, EC 4.2.1.3). Catalysed by aconitate hydratase 2 / 2-methylisocitrate dehydratase: Sbal195_4046.
(12) Citrate <=> (3S)-Citryl-CoA. Reaction R01322. No gene is listed for this step.
(13) (3S)-Citryl-CoA <=> Oxaloacetate + Acetyl-CoA. Reaction R00354. No gene is listed for this step.

[Formaldehyde assimilation, serine pathway (module M00346, partly present)]
(1) Glycine <=> L-Serine. 5,10-Methylenetetrahydrofolate + Glycine + H2O <=> Tetrahydrofolate + L-Serine (R00945, EC 2.1.2.1). Catalysed by glycine hydroxymethyltransferase: Sbal195_3305.
(2) L-Serine <=> Hydroxypyruvate. L-Serine + Glyoxylate <=> Hydroxypyruvate + Glycine (R00588, EC 2.6.1.45). Catalysed by alanine-glyoxylate transaminase / serine-glyoxylate transaminase / serine-pyruvate transaminase: Sbal195_4124.
(3) Hydroxypyruvate <=> D-Glycerate. D-Glycerate + NAD+ <=> Hydroxypyruvate + NADH + H+ (R01388, EC 1.1.1.29). Catalysed by glycerate dehydrogenase: Sbal195_1087.
(4) D-Glycerate <=> 2-Phospho-D-glycerate. D-Glycerate + ATP <=> 2-Phospho-D-glycerate + ADP (R08572, EC 2.7.1.165). Catalysed by glycerate 2-kinase: Sbal195_1604.
(5) 2-Phospho-D-glycerate <=> Phosphoenolpyruvate. 2-Phospho-D-glycerate <=> Phosphoenolpyruvate + H2O (R00658, EC 4.2.1.11). Catalysed by enolase 1/2/3: Sbal195_3279.
(6) Phosphoenolpyruvate <=> Oxaloacetate. Reaction R00345 (Sbal195_4214), as in step 3 of module M00173.
(7) Oxaloacetate <=> (S)-Malate. Reaction R00342 (Sbal195_3809), as in step 8 of module M00982.
(8) (S)-Malate <=> L-Malyl-CoA. Reaction R01256. No gene is listed for this step.
(9) L-Malyl-CoA <=> Glyoxylate. Reaction R00473. No gene is listed for this step.
(10) Glyoxylate <=> Glycine. Reaction R00588 (Sbal195_4124), as in step 2 of module M00346.

[Dissimilatory nitrate reduction, nitrate => ammonia (module M00530, partly present)]
(1) Nitrate => Nitrite. Nitrite + Acceptor + H2O <=> Nitrate + Reduced acceptor (R00798, EC 1.7.99.-). Catalysed by nitrate reductase (cytochrome): Sbal195_0859, Sbal195_1943; nitrate reductase (cytochrome), electron transfer subunit: Sbal195_0858, Sbal195_1944. Alternatively: 2 Ferrocytochrome + Nitrate <=> 2 Ferricytochrome + Nitrite + H2O (R03071, EC 1.9.6.1). Catalysed by nitrate reductase (cytochrome): Sbal195_0859, Sbal195_1943.
(2) Nitrite <=> Ammonia. Ammonia + 2 H2O + 6 Ferricytochrome c <=> Nitrite + 6 Ferrocytochrome c + 6 H+ (R05712, EC 1.7.2.2). Catalysed by nitrite reductase (cytochrome c-552): Sbal195_3834.

[Further reactions]
* Acetyl-CoA <=> Malonyl-CoA. ATP + Acetyl-CoA + HCO3- <=> ADP + Orthophosphate + Malonyl-CoA (R00742, EC 6.4.1.2). Catalysed by acetyl-CoA carboxylase biotin carboxyl carrier protein: Sbal195_3981.
* 3-Hydroxypropionyl-CoA <=> Propenoyl-CoA. 3-Hydroxypropionyl-CoA <=> Propenoyl-CoA + H2O (R03045, EC 4.2.1.17). Catalysed by 3-hydroxyacyl-CoA dehydrogenase / enoyl-CoA hydratase / 3-hydroxybutyryl-CoA epimerase: Sbal195_2855; 3-hydroxyacyl-CoA dehydrogenase / enoyl-CoA hydratase / 3-hydroxybutyryl-CoA epimerase / enoyl-CoA isomerase: Sbal195_0020.
* Propenoyl-CoA <=> Propanoyl-CoA. Propanoyl-CoA + NADP+ <=> Propenoyl-CoA + NADPH + H+ (R00919, EC 1.3.1.-). Catalysed by acrylyl-CoA reductase (NADPH): Sbal195_0255.
* Crotonoyl-CoA <=> (S)-3-Hydroxybutanoyl-CoA. (S)-3-Hydroxybutanoyl-CoA <=> Crotonoyl-CoA + H2O (R03026, EC 4.2.1.17). Catalysed by 3-hydroxyacyl-CoA dehydrogenase / enoyl-CoA hydratase / 3-hydroxybutyryl-CoA epimerase: Sbal195_2855; 3-hydroxyacyl-CoA dehydrogenase / enoyl-CoA hydratase / 3-hydroxybutyryl-CoA epimerase / enoyl-CoA isomerase: Sbal195_0020.
* (S)-3-Hydroxybutanoyl-CoA <=> Acetoacetyl-CoA. (S)-3-Hydroxybutanoyl-CoA + NAD+ <=> Acetoacetyl-CoA + NADH + H+ (R01975, EC 1.1.1.35). Catalysed by 3-hydroxyacyl-CoA dehydrogenase / enoyl-CoA hydratase / 3-hydroxybutyryl-CoA epimerase: Sbal195_2855; 3-hydroxyacyl-CoA dehydrogenase / enoyl-CoA hydratase / 3-hydroxybutyryl-CoA epimerase / enoyl-CoA isomerase: Sbal195_0020.
* Acetoacetyl-CoA <=> Acetyl-CoA. 2 Acetyl-CoA <=> CoA + Acetoacetyl-CoA (R00238, EC 2.3.1.16, 2.3.1.9). Catalysed by acetyl-CoA C-acetyltransferase: Sbal195_1525; acetyl-CoA acyltransferase: Sbal195_0019, Sbal195_2856.
* Acetaldehyde <=> Acetyl-CoA. Acetaldehyde + CoA + NAD+ <=> Acetyl-CoA + NADH + H+ (R00228, EC 1.2.1.10). Catalysed by acetaldehyde dehydrogenase / alcohol dehydrogenase: Sbal195_1955.
* Oxaloacetate + Acetyl-CoA <=> Citrate. Citrate + CoA <=> Acetyl-CoA + H2O + Oxaloacetate (R00351, EC 2.3.3.1, 2.3.3.5). Catalysed by citrate synthase: Sbal195_2633; 2-methylcitrate synthase: Sbal195_4141.
* Isocitrate <=> Oxalosuccinate. Isocitrate + NADP+ <=> Oxalosuccinate + NADPH + H+ (R01899, EC 1.1.1.42). Catalysed by isocitrate dehydrogenase: Sbal195_2588.
* Oxalosuccinate <=> 2-Oxoglutarate. Oxalosuccinate <=> 2-Oxoglutarate + CO2 (R00268, EC 1.1.1.42). Catalysed by isocitrate dehydrogenase: Sbal195_2588.
* 2-Oxoglutarate <=> L-Glutamate. L-Glutamate + NADP+ + H2O <=> 2-Oxoglutarate + Ammonia + NADPH + H+ (R00248, EC 1.4.1.13). Catalysed by glutamate synthase (NADPH) large chain: Sbal195_1255; glutamate synthase (NADPH) small chain: Sbal195_1254.
* 5-Aminopentanoate <=> 5-Oxopentanoate. 5-Aminopentanoate + 2-Oxoglutarate <=> 5-Oxopentanoate + L-Glutamate (R02274, EC 2.6.1.48). Catalysed by 4-aminobutyrate aminotransferase / (S)-3-amino-2-methylpropionate transaminase / 5-aminovalerate transaminase: Sbal195_1205.
* 5-Oxopentanoate <=> Glutarate. 5-Oxopentanoate + NAD+ + H2O <=> Glutarate + NADH + H+ (R02401, EC 1.2.1.20). Catalysed by succinate-semialdehyde dehydrogenase / glutarate-semialdehyde dehydrogenase: Sbal195_1018, Sbal195_1204.
* 5-Carboxy-2-pentenoyl-CoA <=> (3S)-3-Hydroxyadipyl-CoA. 5-Carboxy-2-pentenoyl-CoA + H2O <=> (3S)-3-Hydroxyadipyl-CoA (R06942, EC 4.2.1.17). Catalysed by 3-hydroxyacyl-CoA dehydrogenase / enoyl-CoA hydratase / 3-hydroxybutyryl-CoA epimerase: Sbal195_2855; 3-hydroxyacyl-CoA dehydrogenase / enoyl-CoA hydratase / 3-hydroxybutyryl-CoA epimerase / enoyl-CoA isomerase: Sbal195_0020.
* (3S)-3-Hydroxyadipyl-CoA <=> 3-Oxoadipyl-CoA. (3S)-3-Hydroxyadipyl-CoA + NAD+ <=> 3-Oxoadipyl-CoA + NADH + H+ (R06941, EC 1.1.1.35). Catalysed by 3-hydroxyacyl-CoA dehydrogenase / enoyl-CoA hydratase / 3-hydroxybutyryl-CoA epimerase: Sbal195_2855; 3-hydroxyacyl-CoA dehydrogenase / enoyl-CoA hydratase / 3-hydroxybutyryl-CoA epimerase / enoyl-CoA isomerase: Sbal195_0020.
* 3-Oxoadipyl-CoA <=> Succinyl-CoA. Succinyl-CoA + Acetyl-CoA <=> CoA + 3-Oxoadipyl-CoA (R00829, EC 2.3.1.16). Catalysed by acetyl-CoA acyltransferase: Sbal195_0019, Sbal195_2856.
* Acetate <=> Acetyl-CoA. ATP + Acetate + CoA <=> AMP + Diphosphate + Acetyl-CoA (R00235, EC 6.2.1.1). Catalysed by acetyl-CoA synthetase: Sbal195_1791.
* Formate + Tetrahydrofolate <=> 10-Formyltetrahydrofolate. Tetrahydrofolate + Formate + ATP <=> ADP + Orthophosphate + 10-Formyltetrahydrofolate (R00943, EC 6.3.4.3). Catalysed by formate--tetrahydrofolate ligase: Sbal195_3930.
* 10-Formyltetrahydrofolate <=> 5,10-Methenyltetrahydrofolate. 5,10-Methenyltetrahydrofolate + H2O <=> 10-Formyltetrahydrofolate + H+ (R01655, EC 3.5.4.9). Catalysed by methylenetetrahydrofolate dehydrogenase (NADP+) / methenyltetrahydrofolate cyclohydrolase: Sbal195_1625.
* 5,10-Methenyltetrahydrofolate <=> 5,10-Methylenetetrahydrofolate. 5,10-Methylenetetrahydrofolate + NADP+ <=> 5,10-Methenyltetrahydrofolate + NADPH (R01220, EC 1.5.1.5). Catalysed by methylenetetrahydrofolate dehydrogenase (NADP+) / methenyltetrahydrofolate cyclohydrolase: Sbal195_1625.
* 5,10-Methylenetetrahydrofolate <=> 5-Methyltetrahydrofolate. 5-Methyltetrahydrofolate + NAD+ <=> 5,10-Methylenetetrahydrofolate + NADH + H+ (R07168, EC 1.5.1.54). Catalysed by methylenetetrahydrofolate reductase (NADH): Sbal195_0562.
* (2R)-3-Sulfolactate <=> 3-Sulfopyruvate. (2R)-3-Sulfolactate + NAD+ <=> 3-Sulfopyruvate + NADH + H+ (R07136, EC 1.1.1.37). Catalysed by malate dehydrogenase: Sbal195_3809.
* L-Aspartate <=> 4-Phospho-L-aspartate. ATP + L-Aspartate <=> ADP + 4-Phospho-L-aspartate (R00480, EC 2.7.2.4). Catalysed by aspartate kinase: Sbal195_3266, Sbal195_3840; bifunctional aspartokinase / homoserine dehydrogenase 1: Sbal195_1304; bifunctional aspartokinase / homoserine dehydrogenase 2: Sbal195_0561.
* 4-Phospho-L-aspartate <=> L-Aspartate 4-semialdehyde. L-Aspartate 4-semialdehyde + Orthophosphate + NADP+ <=> 4-Phospho-L-aspartate + NADPH + H+ (R02291, EC 1.2.1.11). Catalysed by aspartate-semialdehyde dehydrogenase: Sbal195_2838.
* 3-Oxopropanoate <=> Acetyl-CoA. 3-Oxopropanoate + CoA + NAD+ <=> Acetyl-CoA + CO2 + NADH + H+ (R00705, EC 1.2.1.18, 1.2.1.27). Catalysed by malonate-semialdehyde dehydrogenase (acetylating) / methylmalonate-semialdehyde dehydrogenase: Sbal195_1185, Sbal195_1526.
* 3-Oxopropanoate <=> Acetyl-CoA. 3-Oxopropanoate + CoA + NADP+ <=> Acetyl-CoA + CO2 + NADPH + H+ (R00706, EC 1.2.1.18). Catalysed by malonate-semialdehyde dehydrogenase (acetylating) / methylmalonate-semialdehyde dehydrogenase: Sbal195_1185, Sbal195_1526.
* Oxaloacetate <=> Phosphoenolpyruvate. ATP + Oxaloacetate <=> ADP + Phosphoenolpyruvate + CO2 (R00341, EC 4.1.1.49). Catalysed by phosphoenolpyruvate carboxykinase (ATP): Sbal195_0149.
* (S)-Malate <=> Pyruvate + CO2. (S)-Malate + NADP+ <=> Pyruvate + CO2 + NADPH + H+ (R00216, EC 1.1.1.40). Catalysed by malate dehydrogenase (oxaloacetate-decarboxylating)(NADP+): Sbal195_0499.
* 3-(Methylthio)propanoyl-CoA <=> 3-(Methylthio)acryloyl-CoA. 3-(Methylthio)propanoyl-CoA + Acceptor <=> 3-(Methylthio)acryloyl-CoA + Reduced acceptor (R11130, EC 1.3.99.41). Catalysed by 3-(methylsulfanyl)propanoyl-CoA dehydrogenase: Sbal195_1766, Sbal195_2389.
* Thiosulfate <=> Tetrathionate. 2 Thiosulfate + 2 Ferricytochrome c <=> Tetrathionate + 2 Ferrocytochrome c (R00029, EC 1.8.2.2). Catalysed by thiosulfate dehydrogenase: Sbal195_0568.
* Acetaldehyde <=> Acetate. Acetaldehyde + NADP+ + H2O <=> Acetate + NADPH + H+ (R00711, EC 1.2.1.-). Catalysed by aldehyde dehydrogenase: Sbal195_0251.
* Glycolate <=> Glyoxylate. Glycolate + NAD+ <=> Glyoxylate + NADH + H+ (R00717, EC 1.1.1.29). Catalysed by glycerate dehydrogenase: Sbal195_1087.
* Succinate <=> Fumarate. Succinate + 2 Ferricytochrome c <=> Fumarate + 2 Ferrocytochrome c (R13137, EC 1.3.2.4). Catalysed by fumarate reductase (cytochrome): Sbal195_3628.
* Fumarate + Acetoacetate <=> 4-Fumarylacetoacetate. Acetoacetate + Fumarate <=> 4-Fumarylacetoacetate + H2O (R01364, EC 3.7.1.2). Catalysed by fumarylacetoacetate (FAA) hydrolase: Sbal195_1518.
* (S)-Malate <=> Glyoxylate. (S)-Malate + CoA <=> Acetyl-CoA + H2O + Glyoxylate (R00472, EC 2.3.3.9). Catalysed by malate synthase: Sbal195_1343.
* Pyruvate <=> Phosphoenolpyruvate. ATP + Pyruvate <=> ADP + Phosphoenolpyruvate (R00200, EC 2.7.1.40). Catalysed by pyruvate kinase: Sbal195_2173.
* Pyruvate <=> Acetyl-CoA. Pyruvate + CoA + NAD+ <=> Acetyl-CoA + CO2 + NADH + H+ (R00209, EC 1.2.1.104). Catalysed by pyruvate dehydrogenase E1 component: Sbal195_4054; dihydrolipoyl dehydrogenase: Sbal195_4052; pyruvate dehydrogenase E2 component (dihydrolipoyllysine-residue acetyltransferase): Sbal195_4053.
* Pyruvate <=> Acetyl-CoA. Acetyl-CoA + Formate <=> CoA + Pyruvate (R00212, EC 2.3.1.54). Catalysed by formate C-acetyltransferase: Sbal195_2769.
* Succinate semialdehyde <=> Succinate. Succinate semialdehyde + NAD+ + H2O <=> Succinate + NADH + H+ (R00713, EC 1.2.1.16). Catalysed by succinate-semialdehyde dehydrogenase / glutarate-semialdehyde dehydrogenase: Sbal195_1018, Sbal195_1204.
* Succinate semialdehyde <=> Succinate. Succinate semialdehyde + NADP+ + H2O <=> Succinate + NADPH + H+ (R00714, EC 1.2.1.16, 1.2.1.79). Catalysed by succinate-semialdehyde dehydrogenase / glutarate-semialdehyde dehydrogenase: Sbal195_1018, Sbal195_1204.
* L-Glutamate <=> L-Glutamine. 2 L-Glutamate + NADP+ <=> L-Glutamine + 2-Oxoglutarate + NADPH + H+ (R00114, EC 1.4.1.13). Catalysed by glutamate synthase (NADPH) large chain: Sbal195_1255; glutamate synthase (NADPH) small chain: Sbal195_1254.
* L-Glutamate <=> 2-Oxoglutarate. L-Glutamate + NAD+ + H2O <=> 2-Oxoglutarate + Ammonia + NADH + H+ (R00243, EC 1.4.1.2). Catalysed by glutamate dehydrogenase: Sbal195_2553.
* 2-Oxoglutarate <=> Succinyl-CoA. 2-Oxoglutarate + CoA + NAD+ <=> Succinyl-CoA + CO2 + NADH + H+ (R08549, EC 1.2.1.105). Catalysed by 2-oxoglutarate dehydrogenase E1 component: Sbal195_2628; dihydrolipoyl dehydrogenase: Sbal195_4052; 2-oxoglutarate dehydrogenase E2 component (dihydrolipoamide succinyltransferase): Sbal195_2627.
